Transport in Homo sapiens (part 61 of 100)
Subsystem of ecModel (SysBioChalmers/EnzymeConstrained_humanModels), a genome-scale metabolic model of Homo sapiens. It holds 21240 reactions and 2308 genes.
The model file names no subsystems; reactions are grouped by the subsystem or pathway that their identifiers have in BiGG, VMH, KEGG or MetaCyc, so a group may be only a fragment of its pathway.

- 4.62963e-05 prot_P12104 [extracellular] + pmet_HMR_0164 [extracellular] => valeric acid [cytosol]. (No6), encoded by FABP2.
- 4.62963e-05 prot_P07148 [extracellular] + pmet_HMR_0164 [extracellular] => valeric acid [cytosol]. (No7), encoded by FABP1.
- 4.62963e-05 prot_O15540 [extracellular] + pmet_HMR_0164 [extracellular] => valeric acid [cytosol]. (No8), encoded by FABP7.
- 4.62963e-05 prot_Q01469 [extracellular] + pmet_HMR_0164 [extracellular] => valeric acid [cytosol]. (No9), encoded by FABP5.
- 4.62963e-05 prot_Q6P1M0 [extracellular] + pmet_HMR_0164 [extracellular] => valeric acid [cytosol]. (No10), encoded by SLC27A4.
- 4.62963e-05 prot_P51161 [extracellular] + pmet_HMR_0164 [extracellular] => valeric acid [cytosol]. (No11), encoded by FABP6.
- 4.62963e-05 prot_P15090 [extracellular] + pmet_HMR_0164 [extracellular] => valeric acid [cytosol]. (No12), encoded by FABP4.
- 4.62963e-05 prot_Q0Z7S8 [extracellular] + pmet_HMR_0164 [extracellular] => valeric acid [cytosol]. (No13), encoded by FABP9.
- 4.62963e-05 prot_Q9Y2P4 [extracellular] + pmet_HMR_0167 [extracellular] => hexanoic acid [cytosol]. (No1), encoded by SLC27A6.
- 4.62963e-05 prot_P05413 [extracellular] + pmet_HMR_0167 [extracellular] => hexanoic acid [cytosol]. (No2), encoded by FABP3.
- 4.62963e-05 prot_Q6PCB7 [extracellular] + pmet_HMR_0167 [extracellular] => hexanoic acid [cytosol]. (No3), encoded by SLC27A1.
- 4.62963e-05 prot_P16671 [extracellular] + pmet_HMR_0167 [extracellular] => hexanoic acid [cytosol]. (No4), encoded by CD36.
- 4.62963e-05 prot_Q5K4L6 [extracellular] + pmet_HMR_0167 [extracellular] => hexanoic acid [cytosol]. (No5), encoded by SLC27A3.
- 4.62963e-05 prot_P12104 [extracellular] + pmet_HMR_0167 [extracellular] => hexanoic acid [cytosol]. (No6), encoded by FABP2.
- 4.62963e-05 prot_P07148 [extracellular] + pmet_HMR_0167 [extracellular] => hexanoic acid [cytosol]. (No7), encoded by FABP1.
- 4.62963e-05 prot_O15540 [extracellular] + pmet_HMR_0167 [extracellular] => hexanoic acid [cytosol]. (No8), encoded by FABP7.
- 4.62963e-05 prot_Q01469 [extracellular] + pmet_HMR_0167 [extracellular] => hexanoic acid [cytosol]. (No9), encoded by FABP5.
- 4.62963e-05 prot_Q6P1M0 [extracellular] + pmet_HMR_0167 [extracellular] => hexanoic acid [cytosol]. (No10), encoded by SLC27A4.
- 4.62963e-05 prot_P51161 [extracellular] + pmet_HMR_0167 [extracellular] => hexanoic acid [cytosol]. (No11), encoded by FABP6.
- 4.62963e-05 prot_P15090 [extracellular] + pmet_HMR_0167 [extracellular] => hexanoic acid [cytosol]. (No12), encoded by FABP4.
- 4.62963e-05 prot_Q0Z7S8 [extracellular] + pmet_HMR_0167 [extracellular] => hexanoic acid [cytosol]. (No13), encoded by FABP9.
- 4.62963e-05 prot_Q9Y2P4 [extracellular] + pmet_HMR_0170 [extracellular] => heptylic acid [cytosol]. (No1), encoded by SLC27A6.
- 4.62963e-05 prot_P05413 [extracellular] + pmet_HMR_0170 [extracellular] => heptylic acid [cytosol]. (No2), encoded by FABP3.
- 4.62963e-05 prot_Q6PCB7 [extracellular] + pmet_HMR_0170 [extracellular] => heptylic acid [cytosol]. (No3), encoded by SLC27A1.
- 4.62963e-05 prot_P16671 [extracellular] + pmet_HMR_0170 [extracellular] => heptylic acid [cytosol]. (No4), encoded by CD36.
- 4.62963e-05 prot_Q5K4L6 [extracellular] + pmet_HMR_0170 [extracellular] => heptylic acid [cytosol]. (No5), encoded by SLC27A3.
- 4.62963e-05 prot_P12104 [extracellular] + pmet_HMR_0170 [extracellular] => heptylic acid [cytosol]. (No6), encoded by FABP2.
- 4.62963e-05 prot_P07148 [extracellular] + pmet_HMR_0170 [extracellular] => heptylic acid [cytosol]. (No7), encoded by FABP1.
- 4.62963e-05 prot_O15540 [extracellular] + pmet_HMR_0170 [extracellular] => heptylic acid [cytosol]. (No8), encoded by FABP7.
- 4.62963e-05 prot_Q01469 [extracellular] + pmet_HMR_0170 [extracellular] => heptylic acid [cytosol]. (No9), encoded by FABP5.
- 4.62963e-05 prot_Q6P1M0 [extracellular] + pmet_HMR_0170 [extracellular] => heptylic acid [cytosol]. (No10), encoded by SLC27A4.
- 4.62963e-05 prot_P51161 [extracellular] + pmet_HMR_0170 [extracellular] => heptylic acid [cytosol]. (No11), encoded by FABP6.
- 4.62963e-05 prot_P15090 [extracellular] + pmet_HMR_0170 [extracellular] => heptylic acid [cytosol]. (No12), encoded by FABP4.
- 4.62963e-05 prot_Q0Z7S8 [extracellular] + pmet_HMR_0170 [extracellular] => heptylic acid [cytosol]. (No13), encoded by FABP9.
- 4.62963e-05 prot_Q9Y2P4 [extracellular] + pmet_HMR_0173 [extracellular] => octanoic acid [cytosol]. (No1), encoded by SLC27A6.
- 4.62963e-05 prot_P05413 [extracellular] + pmet_HMR_0173 [extracellular] => octanoic acid [cytosol]. (No2), encoded by FABP3.
- 4.62963e-05 prot_Q6PCB7 [extracellular] + pmet_HMR_0173 [extracellular] => octanoic acid [cytosol]. (No3), encoded by SLC27A1.
- 4.62963e-05 prot_P16671 [extracellular] + pmet_HMR_0173 [extracellular] => octanoic acid [cytosol]. (No4), encoded by CD36.
- 4.62963e-05 prot_Q5K4L6 [extracellular] + pmet_HMR_0173 [extracellular] => octanoic acid [cytosol]. (No5), encoded by SLC27A3.
- 4.62963e-05 prot_P12104 [extracellular] + pmet_HMR_0173 [extracellular] => octanoic acid [cytosol]. (No6), encoded by FABP2.
- 4.62963e-05 prot_P07148 [extracellular] + pmet_HMR_0173 [extracellular] => octanoic acid [cytosol]. (No7), encoded by FABP1.
- 4.62963e-05 prot_O15540 [extracellular] + pmet_HMR_0173 [extracellular] => octanoic acid [cytosol]. (No8), encoded by FABP7.
- 4.62963e-05 prot_Q01469 [extracellular] + pmet_HMR_0173 [extracellular] => octanoic acid [cytosol]. (No9), encoded by FABP5.
- 4.62963e-05 prot_Q6P1M0 [extracellular] + pmet_HMR_0173 [extracellular] => octanoic acid [cytosol]. (No10), encoded by SLC27A4.
- 4.62963e-05 prot_P51161 [extracellular] + pmet_HMR_0173 [extracellular] => octanoic acid [cytosol]. (No11), encoded by FABP6.
- 4.62963e-05 prot_P15090 [extracellular] + pmet_HMR_0173 [extracellular] => octanoic acid [cytosol]. (No12), encoded by FABP4.
- 4.62963e-05 prot_Q0Z7S8 [extracellular] + pmet_HMR_0173 [extracellular] => octanoic acid [cytosol]. (No13), encoded by FABP9.
- 4.62963e-05 prot_Q9Y2P4 [extracellular] + pmet_HMR_0176 [extracellular] => nonanoic acid [cytosol]. (No1), encoded by SLC27A6.
- 4.62963e-05 prot_P05413 [extracellular] + pmet_HMR_0176 [extracellular] => nonanoic acid [cytosol]. (No2), encoded by FABP3.
- 4.62963e-05 prot_Q6PCB7 [extracellular] + pmet_HMR_0176 [extracellular] => nonanoic acid [cytosol]. (No3), encoded by SLC27A1.
- 4.62963e-05 prot_P16671 [extracellular] + pmet_HMR_0176 [extracellular] => nonanoic acid [cytosol]. (No4), encoded by CD36.
- 4.62963e-05 prot_Q5K4L6 [extracellular] + pmet_HMR_0176 [extracellular] => nonanoic acid [cytosol]. (No5), encoded by SLC27A3.
- 4.62963e-05 prot_P12104 [extracellular] + pmet_HMR_0176 [extracellular] => nonanoic acid [cytosol]. (No6), encoded by FABP2.
- 4.62963e-05 prot_P07148 [extracellular] + pmet_HMR_0176 [extracellular] => nonanoic acid [cytosol]. (No7), encoded by FABP1.
- 4.62963e-05 prot_O15540 [extracellular] + pmet_HMR_0176 [extracellular] => nonanoic acid [cytosol]. (No8), encoded by FABP7.
- 4.62963e-05 prot_Q01469 [extracellular] + pmet_HMR_0176 [extracellular] => nonanoic acid [cytosol]. (No9), encoded by FABP5.
- 4.62963e-05 prot_Q6P1M0 [extracellular] + pmet_HMR_0176 [extracellular] => nonanoic acid [cytosol]. (No10), encoded by SLC27A4.
- 4.62963e-05 prot_P51161 [extracellular] + pmet_HMR_0176 [extracellular] => nonanoic acid [cytosol]. (No11), encoded by FABP6.
- 4.62963e-05 prot_P15090 [extracellular] + pmet_HMR_0176 [extracellular] => nonanoic acid [cytosol]. (No12), encoded by FABP4.
- 4.62963e-05 prot_Q0Z7S8 [extracellular] + pmet_HMR_0176 [extracellular] => nonanoic acid [cytosol]. (No13), encoded by FABP9.
- 4.62963e-05 prot_Q9Y2P4 [extracellular] + pmet_HMR_0179 [extracellular] => decanoic acid [cytosol]. (No1), encoded by SLC27A6.
- 4.62963e-05 prot_P05413 [extracellular] + pmet_HMR_0179 [extracellular] => decanoic acid [cytosol]. (No2), encoded by FABP3.
- 4.62963e-05 prot_Q6PCB7 [extracellular] + pmet_HMR_0179 [extracellular] => decanoic acid [cytosol]. (No3), encoded by SLC27A1.
- 4.62963e-05 prot_P16671 [extracellular] + pmet_HMR_0179 [extracellular] => decanoic acid [cytosol]. (No4), encoded by CD36.
- 4.62963e-05 prot_Q5K4L6 [extracellular] + pmet_HMR_0179 [extracellular] => decanoic acid [cytosol]. (No5), encoded by SLC27A3.
- 4.62963e-05 prot_P12104 [extracellular] + pmet_HMR_0179 [extracellular] => decanoic acid [cytosol]. (No6), encoded by FABP2.
- 4.62963e-05 prot_P07148 [extracellular] + pmet_HMR_0179 [extracellular] => decanoic acid [cytosol]. (No7), encoded by FABP1.
- 4.62963e-05 prot_O15540 [extracellular] + pmet_HMR_0179 [extracellular] => decanoic acid [cytosol]. (No8), encoded by FABP7.
- 4.62963e-05 prot_Q01469 [extracellular] + pmet_HMR_0179 [extracellular] => decanoic acid [cytosol]. (No9), encoded by FABP5.
- 4.62963e-05 prot_Q6P1M0 [extracellular] + pmet_HMR_0179 [extracellular] => decanoic acid [cytosol]. (No10), encoded by SLC27A4.
- 4.62963e-05 prot_P51161 [extracellular] + pmet_HMR_0179 [extracellular] => decanoic acid [cytosol]. (No11), encoded by FABP6.
- 4.62963e-05 prot_P15090 [extracellular] + pmet_HMR_0179 [extracellular] => decanoic acid [cytosol]. (No12), encoded by FABP4.
- 4.62963e-05 prot_Q0Z7S8 [extracellular] + pmet_HMR_0179 [extracellular] => decanoic acid [cytosol]. (No13), encoded by FABP9.
- 4.62963e-05 prot_Q9Y2P4 [extracellular] + pmet_HMR_0183 [extracellular] => undecylic acid [cytosol]. (No1), encoded by SLC27A6.
- 4.62963e-05 prot_P05413 [extracellular] + pmet_HMR_0183 [extracellular] => undecylic acid [cytosol]. (No2), encoded by FABP3.
- 4.62963e-05 prot_Q6PCB7 [extracellular] + pmet_HMR_0183 [extracellular] => undecylic acid [cytosol]. (No3), encoded by SLC27A1.
- 4.62963e-05 prot_P16671 [extracellular] + pmet_HMR_0183 [extracellular] => undecylic acid [cytosol]. (No4), encoded by CD36.
- 4.62963e-05 prot_Q5K4L6 [extracellular] + pmet_HMR_0183 [extracellular] => undecylic acid [cytosol]. (No5), encoded by SLC27A3.
- 4.62963e-05 prot_P12104 [extracellular] + pmet_HMR_0183 [extracellular] => undecylic acid [cytosol]. (No6), encoded by FABP2.
- 4.62963e-05 prot_P07148 [extracellular] + pmet_HMR_0183 [extracellular] => undecylic acid [cytosol]. (No7), encoded by FABP1.
- 4.62963e-05 prot_O15540 [extracellular] + pmet_HMR_0183 [extracellular] => undecylic acid [cytosol]. (No8), encoded by FABP7.
- 4.62963e-05 prot_Q01469 [extracellular] + pmet_HMR_0183 [extracellular] => undecylic acid [cytosol]. (No9), encoded by FABP5.
- 4.62963e-05 prot_Q6P1M0 [extracellular] + pmet_HMR_0183 [extracellular] => undecylic acid [cytosol]. (No10), encoded by SLC27A4.
- 4.62963e-05 prot_P51161 [extracellular] + pmet_HMR_0183 [extracellular] => undecylic acid [cytosol]. (No11), encoded by FABP6.
- 4.62963e-05 prot_P15090 [extracellular] + pmet_HMR_0183 [extracellular] => undecylic acid [cytosol]. (No12), encoded by FABP4.
- 4.62963e-05 prot_Q0Z7S8 [extracellular] + pmet_HMR_0183 [extracellular] => undecylic acid [cytosol]. (No13), encoded by FABP9.
- 4.62963e-05 prot_Q9Y2P4 [extracellular] + pmet_HMR_0187 [extracellular] => lauric acid [cytosol]. (No1), encoded by SLC27A6.
- 4.62963e-05 prot_P05413 [extracellular] + pmet_HMR_0187 [extracellular] => lauric acid [cytosol]. (No2), encoded by FABP3.
- 4.62963e-05 prot_Q6PCB7 [extracellular] + pmet_HMR_0187 [extracellular] => lauric acid [cytosol]. (No3), encoded by SLC27A1.
- 4.62963e-05 prot_P16671 [extracellular] + pmet_HMR_0187 [extracellular] => lauric acid [cytosol]. (No4), encoded by CD36.
- 4.62963e-05 prot_Q5K4L6 [extracellular] + pmet_HMR_0187 [extracellular] => lauric acid [cytosol]. (No5), encoded by SLC27A3.
- 4.62963e-05 prot_P12104 [extracellular] + pmet_HMR_0187 [extracellular] => lauric acid [cytosol]. (No6), encoded by FABP2.
- 4.62963e-05 prot_P07148 [extracellular] + pmet_HMR_0187 [extracellular] => lauric acid [cytosol]. (No7), encoded by FABP1.
- 4.62963e-05 prot_O15540 [extracellular] + pmet_HMR_0187 [extracellular] => lauric acid [cytosol]. (No8), encoded by FABP7.
- 4.62963e-05 prot_Q01469 [extracellular] + pmet_HMR_0187 [extracellular] => lauric acid [cytosol]. (No9), encoded by FABP5.
- 4.62963e-05 prot_Q6P1M0 [extracellular] + pmet_HMR_0187 [extracellular] => lauric acid [cytosol]. (No10), encoded by SLC27A4.
- 4.62963e-05 prot_P51161 [extracellular] + pmet_HMR_0187 [extracellular] => lauric acid [cytosol]. (No11), encoded by FABP6.
- 4.62963e-05 prot_P15090 [extracellular] + pmet_HMR_0187 [extracellular] => lauric acid [cytosol]. (No12), encoded by FABP4.
- 4.62963e-05 prot_Q0Z7S8 [extracellular] + pmet_HMR_0187 [extracellular] => lauric acid [cytosol]. (No13), encoded by FABP9.
- 6.61376e-11 prot_O43570 [extracellular] + pmet_HMR_0190 [cytosol] => ADP [cytosol] + lauric acid [extracellular] + Pi [cytosol]. (No1), encoded by CA12.
- 6.61376e-11 prot_P00918 [extracellular] + pmet_HMR_0190 [cytosol] => ADP [cytosol] + lauric acid [extracellular] + Pi [cytosol]. (No2), encoded by CA2.
- 6.61376e-11 prot_Q16790 [extracellular] + pmet_HMR_0190 [cytosol] => ADP [cytosol] + lauric acid [extracellular] + Pi [cytosol]. (No3), encoded by CA9.
- 6.61376e-11 prot_Q9ULX7 [extracellular] + pmet_HMR_0190 [cytosol] => ADP [cytosol] + lauric acid [extracellular] + Pi [cytosol]. (No4), encoded by CA14.
- 6.61376e-11 prot_P23280 [extracellular] + pmet_HMR_0190 [cytosol] => ADP [cytosol] + lauric acid [extracellular] + Pi [cytosol]. (No5), encoded by CA6.
- 6.61376e-11 prot_Q13564 [extracellular] + pmet_HMR_0190 [cytosol] => ADP [cytosol] + lauric acid [extracellular] + Pi [cytosol]. (No6), encoded by NAE1.
- 6.61376e-11 prot_P07451 [extracellular] + pmet_HMR_0190 [cytosol] => ADP [cytosol] + lauric acid [extracellular] + Pi [cytosol]. (No7), encoded by CA3.
- 6.61376e-11 prot_O95477 [extracellular] + pmet_HMR_0190 [cytosol] => ADP [cytosol] + lauric acid [extracellular] + Pi [cytosol]. (No8), encoded by ABCA1.
- pmet_HMR_0190 [cytosol] + 6.61376e-11 prot_O43747 [extracellular] => ADP [cytosol] + lauric acid [extracellular] + Pi [cytosol]. (No9), encoded by AP1G1.
- 6.61376e-11 prot_P22748 [extracellular] + pmet_HMR_0190 [cytosol] => ADP [cytosol] + lauric acid [extracellular] + Pi [cytosol]. (No10), encoded by CA4.
- 6.61376e-11 prot_P43166 [extracellular] + pmet_HMR_0190 [cytosol] => ADP [cytosol] + lauric acid [extracellular] + Pi [cytosol]. (No11), encoded by CA7.
- 6.61376e-11 prot_Q9Y2D0 [extracellular] + pmet_HMR_0190 [cytosol] => ADP [cytosol] + lauric acid [extracellular] + Pi [cytosol]. (No12), encoded by CA5B.
- 6.61376e-11 prot_P35219 [extracellular] + pmet_HMR_0190 [cytosol] => ADP [cytosol] + lauric acid [extracellular] + Pi [cytosol]. (No13), encoded by CA8.
- 6.61376e-11 prot_Q8N1Q1 [extracellular] + pmet_HMR_0190 [cytosol] => ADP [cytosol] + lauric acid [extracellular] + Pi [cytosol]. (No14), encoded by CA13.
- 4.62963e-05 prot_Q9Y2P4 [extracellular] + pmet_HMR_0191 [extracellular] => tridecylic acid [cytosol]. (No1), encoded by SLC27A6.
- 4.62963e-05 prot_P05413 [extracellular] + pmet_HMR_0191 [extracellular] => tridecylic acid [cytosol]. (No2), encoded by FABP3.
- 4.62963e-05 prot_Q6PCB7 [extracellular] + pmet_HMR_0191 [extracellular] => tridecylic acid [cytosol]. (No3), encoded by SLC27A1.
- 4.62963e-05 prot_P16671 [extracellular] + pmet_HMR_0191 [extracellular] => tridecylic acid [cytosol]. (No4), encoded by CD36.
- 4.62963e-05 prot_Q5K4L6 [extracellular] + pmet_HMR_0191 [extracellular] => tridecylic acid [cytosol]. (No5), encoded by SLC27A3.
- 4.62963e-05 prot_P12104 [extracellular] + pmet_HMR_0191 [extracellular] => tridecylic acid [cytosol]. (No6), encoded by FABP2.
- 4.62963e-05 prot_P07148 [extracellular] + pmet_HMR_0191 [extracellular] => tridecylic acid [cytosol]. (No7), encoded by FABP1.
- 4.62963e-05 prot_O15540 [extracellular] + pmet_HMR_0191 [extracellular] => tridecylic acid [cytosol]. (No8), encoded by FABP7.
- 4.62963e-05 prot_Q01469 [extracellular] + pmet_HMR_0191 [extracellular] => tridecylic acid [cytosol]. (No9), encoded by FABP5.
- 4.62963e-05 prot_Q6P1M0 [extracellular] + pmet_HMR_0191 [extracellular] => tridecylic acid [cytosol]. (No10), encoded by SLC27A4.
- 4.62963e-05 prot_P51161 [extracellular] + pmet_HMR_0191 [extracellular] => tridecylic acid [cytosol]. (No11), encoded by FABP6.
- 4.62963e-05 prot_P15090 [extracellular] + pmet_HMR_0191 [extracellular] => tridecylic acid [cytosol]. (No12), encoded by FABP4.
- 4.62963e-05 prot_Q0Z7S8 [extracellular] + pmet_HMR_0191 [extracellular] => tridecylic acid [cytosol]. (No13), encoded by FABP9.
- 4.62963e-05 prot_Q9Y2P4 [extracellular] + pmet_HMR_0195 [extracellular] => myristic acid [cytosol]. (No1), encoded by SLC27A6.
- 4.62963e-05 prot_P05413 [extracellular] + pmet_HMR_0195 [extracellular] => myristic acid [cytosol]. (No2), encoded by FABP3.
- 4.62963e-05 prot_Q6PCB7 [extracellular] + pmet_HMR_0195 [extracellular] => myristic acid [cytosol]. (No3), encoded by SLC27A1.
- 4.62963e-05 prot_P16671 [extracellular] + pmet_HMR_0195 [extracellular] => myristic acid [cytosol]. (No4), encoded by CD36.
- 4.62963e-05 prot_Q5K4L6 [extracellular] + pmet_HMR_0195 [extracellular] => myristic acid [cytosol]. (No5), encoded by SLC27A3.
- 4.62963e-05 prot_P12104 [extracellular] + pmet_HMR_0195 [extracellular] => myristic acid [cytosol]. (No6), encoded by FABP2.
- 4.62963e-05 prot_P07148 [extracellular] + pmet_HMR_0195 [extracellular] => myristic acid [cytosol]. (No7), encoded by FABP1.
- 4.62963e-05 prot_O15540 [extracellular] + pmet_HMR_0195 [extracellular] => myristic acid [cytosol]. (No8), encoded by FABP7.
- 4.62963e-05 prot_Q01469 [extracellular] + pmet_HMR_0195 [extracellular] => myristic acid [cytosol]. (No9), encoded by FABP5.
- 4.62963e-05 prot_Q6P1M0 [extracellular] + pmet_HMR_0195 [extracellular] => myristic acid [cytosol]. (No10), encoded by SLC27A4.
- 4.62963e-05 prot_P51161 [extracellular] + pmet_HMR_0195 [extracellular] => myristic acid [cytosol]. (No11), encoded by FABP6.
- 4.62963e-05 prot_P15090 [extracellular] + pmet_HMR_0195 [extracellular] => myristic acid [cytosol]. (No12), encoded by FABP4.
- 4.62963e-05 prot_Q0Z7S8 [extracellular] + pmet_HMR_0195 [extracellular] => myristic acid [cytosol]. (No13), encoded by FABP9.
- 4.62963e-05 prot_Q9Y2P4 [extracellular] + pmet_HMR_0199 [extracellular] => (9E)-tetradecenoic acid [cytosol]. (No1), encoded by SLC27A6.
- 4.62963e-05 prot_P05413 [extracellular] + pmet_HMR_0199 [extracellular] => (9E)-tetradecenoic acid [cytosol]. (No2), encoded by FABP3.
- 4.62963e-05 prot_Q6PCB7 [extracellular] + pmet_HMR_0199 [extracellular] => (9E)-tetradecenoic acid [cytosol]. (No3), encoded by SLC27A1.
- 4.62963e-05 prot_P16671 [extracellular] + pmet_HMR_0199 [extracellular] => (9E)-tetradecenoic acid [cytosol]. (No4), encoded by CD36.
- 4.62963e-05 prot_Q5K4L6 [extracellular] + pmet_HMR_0199 [extracellular] => (9E)-tetradecenoic acid [cytosol]. (No5), encoded by SLC27A3.
- 4.62963e-05 prot_P12104 [extracellular] + pmet_HMR_0199 [extracellular] => (9E)-tetradecenoic acid [cytosol]. (No6), encoded by FABP2.
- 4.62963e-05 prot_P07148 [extracellular] + pmet_HMR_0199 [extracellular] => (9E)-tetradecenoic acid [cytosol]. (No7), encoded by FABP1.
- 4.62963e-05 prot_O15540 [extracellular] + pmet_HMR_0199 [extracellular] => (9E)-tetradecenoic acid [cytosol]. (No8), encoded by FABP7.
- 4.62963e-05 prot_Q01469 [extracellular] + pmet_HMR_0199 [extracellular] => (9E)-tetradecenoic acid [cytosol]. (No9), encoded by FABP5.
- 4.62963e-05 prot_Q6P1M0 [extracellular] + pmet_HMR_0199 [extracellular] => (9E)-tetradecenoic acid [cytosol]. (No10), encoded by SLC27A4.
- 4.62963e-05 prot_P51161 [extracellular] + pmet_HMR_0199 [extracellular] => (9E)-tetradecenoic acid [cytosol]. (No11), encoded by FABP6.
- 4.62963e-05 prot_P15090 [extracellular] + pmet_HMR_0199 [extracellular] => (9E)-tetradecenoic acid [cytosol]. (No12), encoded by FABP4.
- 4.62963e-05 prot_Q0Z7S8 [extracellular] + pmet_HMR_0199 [extracellular] => (9E)-tetradecenoic acid [cytosol]. (No13), encoded by FABP9.
- 4.62963e-05 prot_Q9Y2P4 [extracellular] + pmet_HMR_0203 [extracellular] => (7Z)-tetradecenoic acid [cytosol]. (No1), encoded by SLC27A6.
- 4.62963e-05 prot_P05413 [extracellular] + pmet_HMR_0203 [extracellular] => (7Z)-tetradecenoic acid [cytosol]. (No2), encoded by FABP3.
- 4.62963e-05 prot_Q6PCB7 [extracellular] + pmet_HMR_0203 [extracellular] => (7Z)-tetradecenoic acid [cytosol]. (No3), encoded by SLC27A1.
- 4.62963e-05 prot_P16671 [extracellular] + pmet_HMR_0203 [extracellular] => (7Z)-tetradecenoic acid [cytosol]. (No4), encoded by CD36.
- 4.62963e-05 prot_Q5K4L6 [extracellular] + pmet_HMR_0203 [extracellular] => (7Z)-tetradecenoic acid [cytosol]. (No5), encoded by SLC27A3.
- 4.62963e-05 prot_P12104 [extracellular] + pmet_HMR_0203 [extracellular] => (7Z)-tetradecenoic acid [cytosol]. (No6), encoded by FABP2.
- 4.62963e-05 prot_P07148 [extracellular] + pmet_HMR_0203 [extracellular] => (7Z)-tetradecenoic acid [cytosol]. (No7), encoded by FABP1.
- 4.62963e-05 prot_O15540 [extracellular] + pmet_HMR_0203 [extracellular] => (7Z)-tetradecenoic acid [cytosol]. (No8), encoded by FABP7.
- 4.62963e-05 prot_Q01469 [extracellular] + pmet_HMR_0203 [extracellular] => (7Z)-tetradecenoic acid [cytosol]. (No9), encoded by FABP5.
- 4.62963e-05 prot_Q6P1M0 [extracellular] + pmet_HMR_0203 [extracellular] => (7Z)-tetradecenoic acid [cytosol]. (No10), encoded by SLC27A4.
- 4.62963e-05 prot_P51161 [extracellular] + pmet_HMR_0203 [extracellular] => (7Z)-tetradecenoic acid [cytosol]. (No11), encoded by FABP6.
- 4.62963e-05 prot_P15090 [extracellular] + pmet_HMR_0203 [extracellular] => (7Z)-tetradecenoic acid [cytosol]. (No12), encoded by FABP4.
- 4.62963e-05 prot_Q0Z7S8 [extracellular] + pmet_HMR_0203 [extracellular] => (7Z)-tetradecenoic acid [cytosol]. (No13), encoded by FABP9.
- 4.62963e-05 prot_Q9Y2P4 [extracellular] + pmet_HMR_0208 [extracellular] => physeteric acid [cytosol]. (No1), encoded by SLC27A6.
- 4.62963e-05 prot_P05413 [extracellular] + pmet_HMR_0208 [extracellular] => physeteric acid [cytosol]. (No2), encoded by FABP3.
- 4.62963e-05 prot_Q6PCB7 [extracellular] + pmet_HMR_0208 [extracellular] => physeteric acid [cytosol]. (No3), encoded by SLC27A1.
- 4.62963e-05 prot_P16671 [extracellular] + pmet_HMR_0208 [extracellular] => physeteric acid [cytosol]. (No4), encoded by CD36.
- 4.62963e-05 prot_Q5K4L6 [extracellular] + pmet_HMR_0208 [extracellular] => physeteric acid [cytosol]. (No5), encoded by SLC27A3.
- 4.62963e-05 prot_P12104 [extracellular] + pmet_HMR_0208 [extracellular] => physeteric acid [cytosol]. (No6), encoded by FABP2.
- 4.62963e-05 prot_P07148 [extracellular] + pmet_HMR_0208 [extracellular] => physeteric acid [cytosol]. (No7), encoded by FABP1.
- 4.62963e-05 prot_O15540 [extracellular] + pmet_HMR_0208 [extracellular] => physeteric acid [cytosol]. (No8), encoded by FABP7.
- 4.62963e-05 prot_Q01469 [extracellular] + pmet_HMR_0208 [extracellular] => physeteric acid [cytosol]. (No9), encoded by FABP5.
- 4.62963e-05 prot_Q6P1M0 [extracellular] + pmet_HMR_0208 [extracellular] => physeteric acid [cytosol]. (No10), encoded by SLC27A4.
- 4.62963e-05 prot_P51161 [extracellular] + pmet_HMR_0208 [extracellular] => physeteric acid [cytosol]. (No11), encoded by FABP6.
- 4.62963e-05 prot_P15090 [extracellular] + pmet_HMR_0208 [extracellular] => physeteric acid [cytosol]. (No12), encoded by FABP4.
- 4.62963e-05 prot_Q0Z7S8 [extracellular] + pmet_HMR_0208 [extracellular] => physeteric acid [cytosol]. (No13), encoded by FABP9.
- 4.62963e-05 prot_Q9Y2P4 [extracellular] + pmet_HMR_0212 [extracellular] => pentadecylic acid [cytosol]. (No1), encoded by SLC27A6.
- 4.62963e-05 prot_P05413 [extracellular] + pmet_HMR_0212 [extracellular] => pentadecylic acid [cytosol]. (No2), encoded by FABP3.
- 4.62963e-05 prot_Q6PCB7 [extracellular] + pmet_HMR_0212 [extracellular] => pentadecylic acid [cytosol]. (No3), encoded by SLC27A1.
- 4.62963e-05 prot_P16671 [extracellular] + pmet_HMR_0212 [extracellular] => pentadecylic acid [cytosol]. (No4), encoded by CD36.
- 4.62963e-05 prot_Q5K4L6 [extracellular] + pmet_HMR_0212 [extracellular] => pentadecylic acid [cytosol]. (No5), encoded by SLC27A3.
- 4.62963e-05 prot_P12104 [extracellular] + pmet_HMR_0212 [extracellular] => pentadecylic acid [cytosol]. (No6), encoded by FABP2.
- 4.62963e-05 prot_P07148 [extracellular] + pmet_HMR_0212 [extracellular] => pentadecylic acid [cytosol]. (No7), encoded by FABP1.
- 4.62963e-05 prot_O15540 [extracellular] + pmet_HMR_0212 [extracellular] => pentadecylic acid [cytosol]. (No8), encoded by FABP7.
- 4.62963e-05 prot_Q01469 [extracellular] + pmet_HMR_0212 [extracellular] => pentadecylic acid [cytosol]. (No9), encoded by FABP5.
- 4.62963e-05 prot_Q6P1M0 [extracellular] + pmet_HMR_0212 [extracellular] => pentadecylic acid [cytosol]. (No10), encoded by SLC27A4.
- 4.62963e-05 prot_P51161 [extracellular] + pmet_HMR_0212 [extracellular] => pentadecylic acid [cytosol]. (No11), encoded by FABP6.
- 4.62963e-05 prot_P15090 [extracellular] + pmet_HMR_0212 [extracellular] => pentadecylic acid [cytosol]. (No12), encoded by FABP4.
- 4.62963e-05 prot_Q0Z7S8 [extracellular] + pmet_HMR_0212 [extracellular] => pentadecylic acid [cytosol]. (No13), encoded by FABP9.
- 0.0106838 prot_Q9Y2P4 [extracellular] + pmet_HMR_0216 [extracellular] => palmitate [cytosol]. (No1), encoded by SLC27A6.
- 0.0106838 prot_P05413 [extracellular] + pmet_HMR_0216 [extracellular] => palmitate [cytosol]. (No2), encoded by FABP3.
- 0.0106838 prot_Q6PCB7 [extracellular] + pmet_HMR_0216 [extracellular] => palmitate [cytosol]. (No3), encoded by SLC27A1.
- 0.0106838 prot_P16671 [extracellular] + pmet_HMR_0216 [extracellular] => palmitate [cytosol]. (No4), encoded by CD36.
- 0.0106838 prot_Q5K4L6 [extracellular] + pmet_HMR_0216 [extracellular] => palmitate [cytosol]. (No5), encoded by SLC27A3.
- 0.0106838 prot_P12104 [extracellular] + pmet_HMR_0216 [extracellular] => palmitate [cytosol]. (No6), encoded by FABP2.
- 0.0106838 prot_P07148 [extracellular] + pmet_HMR_0216 [extracellular] => palmitate [cytosol]. (No7), encoded by FABP1.
- 0.0106838 prot_O15540 [extracellular] + pmet_HMR_0216 [extracellular] => palmitate [cytosol]. (No8), encoded by FABP7.
- 0.0106838 prot_Q01469 [extracellular] + pmet_HMR_0216 [extracellular] => palmitate [cytosol]. (No9), encoded by FABP5.
- 0.0106838 prot_Q6P1M0 [extracellular] + pmet_HMR_0216 [extracellular] => palmitate [cytosol]. (No10), encoded by SLC27A4.
- 0.0106838 prot_P51161 [extracellular] + pmet_HMR_0216 [extracellular] => palmitate [cytosol]. (No11), encoded by FABP6.
- 0.0106838 prot_P15090 [extracellular] + pmet_HMR_0216 [extracellular] => palmitate [cytosol]. (No12), encoded by FABP4.
- 0.0106838 prot_Q0Z7S8 [extracellular] + pmet_HMR_0216 [extracellular] => palmitate [cytosol]. (No13), encoded by FABP9.
- 4.62963e-05 prot_Q9Y2P4 [extracellular] + pmet_HMR_0225 [extracellular] => palmitolate [cytosol]. (No1), encoded by SLC27A6.
- 4.62963e-05 prot_P05413 [extracellular] + pmet_HMR_0225 [extracellular] => palmitolate [cytosol]. (No2), encoded by FABP3.
- 4.62963e-05 prot_Q6PCB7 [extracellular] + pmet_HMR_0225 [extracellular] => palmitolate [cytosol]. (No3), encoded by SLC27A1.
- 4.62963e-05 prot_P16671 [extracellular] + pmet_HMR_0225 [extracellular] => palmitolate [cytosol]. (No4), encoded by CD36.
- 4.62963e-05 prot_Q5K4L6 [extracellular] + pmet_HMR_0225 [extracellular] => palmitolate [cytosol]. (No5), encoded by SLC27A3.
- 4.62963e-05 prot_P12104 [extracellular] + pmet_HMR_0225 [extracellular] => palmitolate [cytosol]. (No6), encoded by FABP2.
- 4.62963e-05 prot_P07148 [extracellular] + pmet_HMR_0225 [extracellular] => palmitolate [cytosol]. (No7), encoded by FABP1.
- 4.62963e-05 prot_O15540 [extracellular] + pmet_HMR_0225 [extracellular] => palmitolate [cytosol]. (No8), encoded by FABP7.
- 4.62963e-05 prot_Q01469 [extracellular] + pmet_HMR_0225 [extracellular] => palmitolate [cytosol]. (No9), encoded by FABP5.
- 4.62963e-05 prot_Q6P1M0 [extracellular] + pmet_HMR_0225 [extracellular] => palmitolate [cytosol]. (No10), encoded by SLC27A4.
- 4.62963e-05 prot_P51161 [extracellular] + pmet_HMR_0225 [extracellular] => palmitolate [cytosol]. (No11), encoded by FABP6.
- 4.62963e-05 prot_P15090 [extracellular] + pmet_HMR_0225 [extracellular] => palmitolate [cytosol]. (No12), encoded by FABP4.
- 4.62963e-05 prot_Q0Z7S8 [extracellular] + pmet_HMR_0225 [extracellular] => palmitolate [cytosol]. (No13), encoded by FABP9.
- 4.62963e-05 prot_Q9Y2P4 [extracellular] + pmet_HMR_0232 [extracellular] => 7-palmitoleic acid [cytosol]. (No1), encoded by SLC27A6.
- 4.62963e-05 prot_P05413 [extracellular] + pmet_HMR_0232 [extracellular] => 7-palmitoleic acid [cytosol]. (No2), encoded by FABP3.
- 4.62963e-05 prot_Q6PCB7 [extracellular] + pmet_HMR_0232 [extracellular] => 7-palmitoleic acid [cytosol]. (No3), encoded by SLC27A1.
- 4.62963e-05 prot_P16671 [extracellular] + pmet_HMR_0232 [extracellular] => 7-palmitoleic acid [cytosol]. (No4), encoded by CD36.
- 4.62963e-05 prot_Q5K4L6 [extracellular] + pmet_HMR_0232 [extracellular] => 7-palmitoleic acid [cytosol]. (No5), encoded by SLC27A3.
- 4.62963e-05 prot_P12104 [extracellular] + pmet_HMR_0232 [extracellular] => 7-palmitoleic acid [cytosol]. (No6), encoded by FABP2.
- 4.62963e-05 prot_P07148 [extracellular] + pmet_HMR_0232 [extracellular] => 7-palmitoleic acid [cytosol]. (No7), encoded by FABP1.
- 4.62963e-05 prot_O15540 [extracellular] + pmet_HMR_0232 [extracellular] => 7-palmitoleic acid [cytosol]. (No8), encoded by FABP7.
- 4.62963e-05 prot_Q01469 [extracellular] + pmet_HMR_0232 [extracellular] => 7-palmitoleic acid [cytosol]. (No9), encoded by FABP5.
- 4.62963e-05 prot_Q6P1M0 [extracellular] + pmet_HMR_0232 [extracellular] => 7-palmitoleic acid [cytosol]. (No10), encoded by SLC27A4.
- 4.62963e-05 prot_P51161 [extracellular] + pmet_HMR_0232 [extracellular] => 7-palmitoleic acid [cytosol]. (No11), encoded by FABP6.
- 4.62963e-05 prot_P15090 [extracellular] + pmet_HMR_0232 [extracellular] => 7-palmitoleic acid [cytosol]. (No12), encoded by FABP4.
- 4.62963e-05 prot_Q0Z7S8 [extracellular] + pmet_HMR_0232 [extracellular] => 7-palmitoleic acid [cytosol]. (No13), encoded by FABP9.
- 4.62963e-05 prot_Q9Y2P4 [extracellular] + pmet_HMR_0236 [extracellular] => margaric acid [cytosol]. (No1), encoded by SLC27A6.
- 4.62963e-05 prot_P05413 [extracellular] + pmet_HMR_0236 [extracellular] => margaric acid [cytosol]. (No2), encoded by FABP3.
- 4.62963e-05 prot_Q6PCB7 [extracellular] + pmet_HMR_0236 [extracellular] => margaric acid [cytosol]. (No3), encoded by SLC27A1.
- 4.62963e-05 prot_P16671 [extracellular] + pmet_HMR_0236 [extracellular] => margaric acid [cytosol]. (No4), encoded by CD36.
- 4.62963e-05 prot_Q5K4L6 [extracellular] + pmet_HMR_0236 [extracellular] => margaric acid [cytosol]. (No5), encoded by SLC27A3.
- 4.62963e-05 prot_P12104 [extracellular] + pmet_HMR_0236 [extracellular] => margaric acid [cytosol]. (No6), encoded by FABP2.
- 4.62963e-05 prot_P07148 [extracellular] + pmet_HMR_0236 [extracellular] => margaric acid [cytosol]. (No7), encoded by FABP1.
- 4.62963e-05 prot_O15540 [extracellular] + pmet_HMR_0236 [extracellular] => margaric acid [cytosol]. (No8), encoded by FABP7.
- 4.62963e-05 prot_Q01469 [extracellular] + pmet_HMR_0236 [extracellular] => margaric acid [cytosol]. (No9), encoded by FABP5.
- 4.62963e-05 prot_Q6P1M0 [extracellular] + pmet_HMR_0236 [extracellular] => margaric acid [cytosol]. (No10), encoded by SLC27A4.
- 4.62963e-05 prot_P51161 [extracellular] + pmet_HMR_0236 [extracellular] => margaric acid [cytosol]. (No11), encoded by FABP6.
- 4.62963e-05 prot_P15090 [extracellular] + pmet_HMR_0236 [extracellular] => margaric acid [cytosol]. (No12), encoded by FABP4.
- 4.62963e-05 prot_Q0Z7S8 [extracellular] + pmet_HMR_0236 [extracellular] => margaric acid [cytosol]. (No13), encoded by FABP9.
- 4.62963e-05 prot_Q9Y2P4 [extracellular] + pmet_HMR_0240 [extracellular] => (10Z)-heptadecenoic acid [cytosol]. (No1), encoded by SLC27A6.
- 4.62963e-05 prot_P05413 [extracellular] + pmet_HMR_0240 [extracellular] => (10Z)-heptadecenoic acid [cytosol]. (No2), encoded by FABP3.
- 4.62963e-05 prot_Q6PCB7 [extracellular] + pmet_HMR_0240 [extracellular] => (10Z)-heptadecenoic acid [cytosol]. (No3), encoded by SLC27A1.
- 4.62963e-05 prot_P16671 [extracellular] + pmet_HMR_0240 [extracellular] => (10Z)-heptadecenoic acid [cytosol]. (No4), encoded by CD36.
- 4.62963e-05 prot_Q5K4L6 [extracellular] + pmet_HMR_0240 [extracellular] => (10Z)-heptadecenoic acid [cytosol]. (No5), encoded by SLC27A3.
- 4.62963e-05 prot_P12104 [extracellular] + pmet_HMR_0240 [extracellular] => (10Z)-heptadecenoic acid [cytosol]. (No6), encoded by FABP2.
- 4.62963e-05 prot_P07148 [extracellular] + pmet_HMR_0240 [extracellular] => (10Z)-heptadecenoic acid [cytosol]. (No7), encoded by FABP1.
- 4.62963e-05 prot_O15540 [extracellular] + pmet_HMR_0240 [extracellular] => (10Z)-heptadecenoic acid [cytosol]. (No8), encoded by FABP7.
- 4.62963e-05 prot_Q01469 [extracellular] + pmet_HMR_0240 [extracellular] => (10Z)-heptadecenoic acid [cytosol]. (No9), encoded by FABP5.
- 4.62963e-05 prot_Q6P1M0 [extracellular] + pmet_HMR_0240 [extracellular] => (10Z)-heptadecenoic acid [cytosol]. (No10), encoded by SLC27A4.
- 4.62963e-05 prot_P51161 [extracellular] + pmet_HMR_0240 [extracellular] => (10Z)-heptadecenoic acid [cytosol]. (No11), encoded by FABP6.
- 4.62963e-05 prot_P15090 [extracellular] + pmet_HMR_0240 [extracellular] => (10Z)-heptadecenoic acid [cytosol]. (No12), encoded by FABP4.
- 4.62963e-05 prot_Q0Z7S8 [extracellular] + pmet_HMR_0240 [extracellular] => (10Z)-heptadecenoic acid [cytosol]. (No13), encoded by FABP9.
- 4.62963e-05 prot_Q9Y2P4 [extracellular] + pmet_HMR_0244 [extracellular] => 9-heptadecylenic acid [cytosol]. (No1), encoded by SLC27A6.
- 4.62963e-05 prot_P05413 [extracellular] + pmet_HMR_0244 [extracellular] => 9-heptadecylenic acid [cytosol]. (No2), encoded by FABP3.
- 4.62963e-05 prot_Q6PCB7 [extracellular] + pmet_HMR_0244 [extracellular] => 9-heptadecylenic acid [cytosol]. (No3), encoded by SLC27A1.
- 4.62963e-05 prot_P16671 [extracellular] + pmet_HMR_0244 [extracellular] => 9-heptadecylenic acid [cytosol]. (No4), encoded by CD36.
- 4.62963e-05 prot_Q5K4L6 [extracellular] + pmet_HMR_0244 [extracellular] => 9-heptadecylenic acid [cytosol]. (No5), encoded by SLC27A3.
- 4.62963e-05 prot_P12104 [extracellular] + pmet_HMR_0244 [extracellular] => 9-heptadecylenic acid [cytosol]. (No6), encoded by FABP2.
- 4.62963e-05 prot_P07148 [extracellular] + pmet_HMR_0244 [extracellular] => 9-heptadecylenic acid [cytosol]. (No7), encoded by FABP1.
- 4.62963e-05 prot_O15540 [extracellular] + pmet_HMR_0244 [extracellular] => 9-heptadecylenic acid [cytosol]. (No8), encoded by FABP7.
- 4.62963e-05 prot_Q01469 [extracellular] + pmet_HMR_0244 [extracellular] => 9-heptadecylenic acid [cytosol]. (No9), encoded by FABP5.
- 4.62963e-05 prot_Q6P1M0 [extracellular] + pmet_HMR_0244 [extracellular] => 9-heptadecylenic acid [cytosol]. (No10), encoded by SLC27A4.
- 4.62963e-05 prot_P51161 [extracellular] + pmet_HMR_0244 [extracellular] => 9-heptadecylenic acid [cytosol]. (No11), encoded by FABP6.
- 4.62963e-05 prot_P15090 [extracellular] + pmet_HMR_0244 [extracellular] => 9-heptadecylenic acid [cytosol]. (No12), encoded by FABP4.
- 4.62963e-05 prot_Q0Z7S8 [extracellular] + pmet_HMR_0244 [extracellular] => 9-heptadecylenic acid [cytosol]. (No13), encoded by FABP9.
- 0.00448029 prot_Q9Y2P4 [extracellular] + pmet_HMR_0248 [extracellular] => stearate [cytosol]. (No1), encoded by SLC27A6.
- 0.00448029 prot_P05413 [extracellular] + pmet_HMR_0248 [extracellular] => stearate [cytosol]. (No2), encoded by FABP3.
- 0.00448029 prot_Q6PCB7 [extracellular] + pmet_HMR_0248 [extracellular] => stearate [cytosol]. (No3), encoded by SLC27A1.
- 0.00448029 prot_P16671 [extracellular] + pmet_HMR_0248 [extracellular] => stearate [cytosol]. (No4), encoded by CD36.
- 0.00448029 prot_Q5K4L6 [extracellular] + pmet_HMR_0248 [extracellular] => stearate [cytosol]. (No5), encoded by SLC27A3.
- 0.00448029 prot_P12104 [extracellular] + pmet_HMR_0248 [extracellular] => stearate [cytosol]. (No6), encoded by FABP2.
- 0.00448029 prot_P07148 [extracellular] + pmet_HMR_0248 [extracellular] => stearate [cytosol]. (No7), encoded by FABP1.
- 0.00448029 prot_O15540 [extracellular] + pmet_HMR_0248 [extracellular] => stearate [cytosol]. (No8), encoded by FABP7.
- 0.00448029 prot_Q01469 [extracellular] + pmet_HMR_0248 [extracellular] => stearate [cytosol]. (No9), encoded by FABP5.
- 0.00448029 prot_Q6P1M0 [extracellular] + pmet_HMR_0248 [extracellular] => stearate [cytosol]. (No10), encoded by SLC27A4.
- 0.00448029 prot_P51161 [extracellular] + pmet_HMR_0248 [extracellular] => stearate [cytosol]. (No11), encoded by FABP6.
- 0.00448029 prot_P15090 [extracellular] + pmet_HMR_0248 [extracellular] => stearate [cytosol]. (No12), encoded by FABP4.
- 0.00448029 prot_Q0Z7S8 [extracellular] + pmet_HMR_0248 [extracellular] => stearate [cytosol]. (No13), encoded by FABP9.
- 4.62963e-05 prot_Q9Y2P4 [extracellular] + pmet_HMR_0254 [extracellular] => (13Z)-octadecenoic acid [cytosol]. (No1), encoded by SLC27A6.
- 4.62963e-05 prot_P05413 [extracellular] + pmet_HMR_0254 [extracellular] => (13Z)-octadecenoic acid [cytosol]. (No2), encoded by FABP3.
- 4.62963e-05 prot_Q6PCB7 [extracellular] + pmet_HMR_0254 [extracellular] => (13Z)-octadecenoic acid [cytosol]. (No3), encoded by SLC27A1.
- 4.62963e-05 prot_P16671 [extracellular] + pmet_HMR_0254 [extracellular] => (13Z)-octadecenoic acid [cytosol]. (No4), encoded by CD36.
- 4.62963e-05 prot_Q5K4L6 [extracellular] + pmet_HMR_0254 [extracellular] => (13Z)-octadecenoic acid [cytosol]. (No5), encoded by SLC27A3.
- 4.62963e-05 prot_P12104 [extracellular] + pmet_HMR_0254 [extracellular] => (13Z)-octadecenoic acid [cytosol]. (No6), encoded by FABP2.